Path2Models BMID000000142024: Pyrimidine metabolism
Organism: Helicobacter pylori (strain P12)
50 reactions and 53 genes.
The model assigns no subsystems; reactions are grouped by the KEGG pathway of their KEGG reaction, so a group may be only a fragment of its pathway. Arrows are two-way because the pipeline did not curate directions.

- UDP + ADP ⇌ ATP + UMP(2-) in the intracellular. ATP:UMP phosphotransferase (EC 2.7.4.14, 2.7.4.22, 2.7.4.25, 2.7.4.4), encoded by HPP12_0786 or MetaCyc_GJ8D_801_MONOMER. KEGG R00158.
- H2O + UMP(2-) ⇌ uridine + phosphate in the intracellular. Uridine 5'-monophosphate phosphohydrolase (EC 3.1.3.1, 3.1.3.2, 3.1.3.25, 3.1.3.31, 3.1.3.5, 3.1.4.16), encoded by HPP12_0927. KEGG R00963.
- H(+) + ADP + UMP(2-) ⇌ uridine + ATP in the intracellular. ATP:uridine 5'-phosphotransferase (EC 2.7.1.48), no gene assigned. KEGG R00964.
- H(+) + uridine + GTP ⇌ H(+) + GDP(2-) + UMP(2-) in the intracellular. GTP:uridine 5'-phosphotransferase (EC 2.7.1.48), no gene assigned. KEGG R00968.
- H(+) + cytidine + GTP ⇌ H(+) + GDP(2-) + CMP in the intracellular. GTP:cytidine 5'-phosphotransferase (EC 2.7.1.-, 2.7.1.48), no gene assigned. KEGG R00517.
- H(+) + orotidine 5'-phosphate(3-) ⇌ CO(2) + UMP(2-) in the intracellular. orotidine-5'-phosphate carboxy-lyase (UMP-forming) (EC 4.1.1.23), encoded by HPP12_0005 or MetaCyc_GJ8D_5_MONOMER. KEGG R00965.
- uracil + 5-phosphoribosyl diphosphate ⇌ diphosphate(3-) + UMP(2-) in the intracellular. UMP:diphosphate phospho-alpha-D-ribosyltransferase (EC 2.4.2.9), no gene assigned. KEGG R00966.
- orotate + 5-phosphoribosyl diphosphate ⇌ diphosphate(3-) + orotidine 5'-phosphate(3-) in the intracellular. Orotidine-5'-phosphate:diphosphate phospho-alpha-D-ribosyl-transferase (EC 2.4.2.10), encoded by HPP12_1223 or MetaCyc_GJ8D_1263_MONOMER. KEGG R01870.
- diphosphate(3-) + A 3'-phosphopolynucleotide ⇌ UTP (3-) + A 3'-phosphopolynucleotide in the intracellular. UTP:RNA uridylyltransferase (EC 2.7.7.48, 2.7.7.52, 2.7.7.6), encoded by HPP12_0785 or HPP12_1163 or HPP12_1259. KEGG R00443.
- UDP + A 3'-phosphopolynucleotide ⇌ A 3'-phosphopolynucleotide + phosphate in the intracellular. polyribonucleotide:phosphate uridylyltransferase (EC 2.7.7.8), encoded by HPP12_1179. KEGG R00438.
- A 3'-phosphopolynucleotide + CTP(3-) ⇌ diphosphate(3-) + A 3'-phosphopolynucleotide in the intracellular. CTP:RNA cytidylyltransferase (DNA-directed) (EC 2.7.7.48, 2.7.7.6), encoded by HPP12_0785 or HPP12_1163 or HPP12_1259. KEGG R00442.
- CDP + A 3'-phosphopolynucleotide ⇌ A 3'-phosphopolynucleotide + phosphate in the intracellular. polyribonucleotide:phosphate cytidylyltransferase (EC 2.7.7.8), encoded by HPP12_1179. KEGG R00440.
- diphosphate(3-) + DNA ⇌ dCTP(3-) + DNA in the intracellular. Deoxycytidine triphosphate:DNA deoxynucleotidyltransferase (DNA-directed) (EC 2.7.7.7), encoded by HPP12_0422 or HPP12_0508 or HPP12_0726 or HPP12_1197 or HPP12_1213 or HPP12_1438 or HPP12_1448 or HPP12_1527. KEGG R00377.
- H(+) + ATP + dCDP ⇌ dCTP(3-) + ADP in the intracellular. ATP:dCDP phosphotransferase (EC 2.7.4.6), encoded by HPP12_0199 or MetaCyc_GJ8D_206_MONOMER. KEGG R02326.
- H(+) + H2O + dCTP(3-) ⇌ NH4(+) + dUTP(3-) in the intracellular. dCTP aminohydrolase (EC 3.5.4.13, 3.5.4.14), encoded by HPP12_1049 or MetaCyc_GJ8D_1077_MONOMER. KEGG R02325.
- H2O + dUTP(3-) ⇌ H(+) + diphosphate(3-) + dUMP in the intracellular. dUTP nucleotidohydrolase (EC 3.6.1.19, 3.6.1.23), encoded by HPP12_0865 or MetaCyc_GJ8D_881_MONOMER. KEGG R02100.
- H(+) + (6R)-5,10-methylenetetrahydrofolate + dUMP + NADPH ⇌ dTMP + NADP(+) + (6S)-5,6,7,8-tetrahydrofolate in the intracellular. 5,10-methylenetetrahydrofolate,NADPH:dUMP C-methyltransferase (EC 2.1.1.148), encoded by HPP12_1507 or MetaCyc_GJ8D_1551_MONOMER. KEGG R06613.
- dTDP + ADP ⇌ dTMP + ATP in the intracellular. ATP:dTMP phosphotransferase (EC 2.7.4.12, 2.7.4.9), encoded by HPP12_1452 or MetaCyc_GJ8D_1495_MONOMER. KEGG R02094.
- H2O + dTMP ⇌ thymidine + phosphate in the intracellular. Thymidylate 5'-phosphohydrolase (EC 3.1.3.35, 3.1.3.5), encoded by HPP12_0927. KEGG R01569.
- H(+) + dTMP + ADP ⇌ ATP + thymidine in the intracellular. ATP:thymidine 5'-phosphotransferase (EC 2.7.1.21), no gene assigned. KEGG R01567.
- thymidine + phosphate ⇌ thymine + 2-deoxy-alpha-D-ribose 1-phosphate(2-) in the intracellular. thymidine:phosphate deoxy-alpha-D-ribosyltransferase (EC 2.4.2.2, 2.4.2.4), no gene assigned. KEGG R01570.
- 2'-deoxyuridine + phosphate ⇌ uracil + 2-deoxy-alpha-D-ribose 1-phosphate(2-) in the intracellular. deoxyuridine:orthophosphate 2-deoxy-D-ribosyltransferase (EC 2.4.2.1, 2.4.2.2, 2.4.2.23, 2.4.2.4), encoded by HPP12_1143. KEGG R02484.
- H(+) + H2O + cytosine ⇌ NH4(+) + uracil in the intracellular. Cytosine aminohydrolase (EC 3.5.4.1), no gene assigned. KEGG R00974.
- H(+) + H2O + CTP(3-) ⇌ UTP (3-) + NH4(+) in the intracellular. CTP aminohydrolase (EC 3.5.4.13), encoded by HPP12_1049. KEGG R00568.
- 2 H(+) + CTP(3-) + ADP + phosphate ⇌ UTP (3-) + NH4(+) + ATP in the intracellular. UTP:ammonia ligase (ADP-forming) (EC 6.3.4.2), encoded by HPP12_0343. KEGG R00571.
- H(+) + H2O + cytidine ⇌ NH4(+) + uridine in the intracellular. Cytidine aminohydrolase (EC 3.5.4.5), no gene assigned. KEGG R01878.
- uridine + phosphate ⇌ uracil + alpha-D-ribose 1-phosphate(2-) in the intracellular. Uridine:phosphate alpha-D-ribosyltransferase (EC 2.4.2.2, 2.4.2.3), no gene assigned. KEGG R01876.
- H(+) + UDP + ATP ⇌ UTP (3-) + ADP in the intracellular. ATP:UDP phosphotransferase (EC 2.7.4.6), encoded by HPP12_0199 or MetaCyc_GJ8D_206_MONOMER. KEGG R00156.
- 2 H(+) + CTP(3-) + ADP + L-glutamate + phosphate ⇌ UTP (3-) + H2O + ATP + L-glutamine zwitterion in the intracellular. UTP:L-glutamine amido-ligase (ADP-forming) (EC 6.3.4.2), encoded by HPP12_0343 or MetaCyc_GJ8D_354_MONOMER. KEGG R00573.
- H2O + 2 ATP + L-glutamine zwitterion + bicarbonate ⇌ 2 H(+) + carbamoyl phosphate(2-) + 2 ADP + L-glutamate + phosphate in the intracellular. hydrogen-carbonate:L-glutamine amido-ligase (ADP-forming, carbamate-phosphorylating) (EC 6.3.5.5), encoded by HPP12_0916 or HPP12_1203 or MetaCyc_GJ8D_934_MONOMER or MetaCyc_GJ8D_1243_MONOMER. KEGG R00575.
- H(+) + N-carbamoyl-L-aspartate(2-) + phosphate ⇌ carbamoyl phosphate(2-) + L-aspartate(1-) in the intracellular. carbamoyl-phosphate:L-aspartate carbamoyltransferase (EC 2.1.3.2), encoded by HPP12_0360 or MetaCyc_GJ8D_371_MONOMER. KEGG R01397.
- (6R)-5,10-methylenetetrahydrofolate + dUMP ⇌ dTMP + dihydrofolate(2-) in the intracellular. 5,10-Methylenetetrahydrofolate:dUMP C-methyltransferase (EC 2.1.1.45), no gene assigned. KEGG R02101.
- H(+) + thioredoxin disulfide + NADPH ⇌ thioredoxin + NADP(+) in the intracellular. NADPH:oxidized-thioredoxin oxidoreductase (EC 1.6.4.5, 1.8.1.9), encoded by HPP12_0832 or HPP12_1130 or MetaCyc_GJ8D_847_MONOMER or MetaCyc_GJ8D_1162_MONOMER. KEGG R02016.
- thioredoxin + UDP ⇌ thioredoxin disulfide + H2O + dUDP in the intracellular. 2'-Deoxyuridine 5'-diphosphate:oxidized-thioredoxin 2'-oxidoreductase (EC 1.17.4.1), encoded by HPP12_0691 or HPP12_1056. KEGG R02018.
- H(+) + ATP + dUDP ⇌ dUTP(3-) + ADP in the intracellular. ATP:dUDP phosphotransferase (EC 2.7.4.6), encoded by HPP12_0199 or MetaCyc_GJ8D_206_MONOMER. KEGG R02331.
- dUDP + ADP ⇌ dUMP + ATP in the intracellular. ATP:dUMP phosphotransferase (EC 2.7.4.14, 2.7.4.22, 2.7.4.25, 2.7.4.4, 2.7.4.9, 2.7.4.-), encoded by HPP12_1452. KEGG R02098.
- thioredoxin + CDP ⇌ thioredoxin disulfide + H2O + dCDP in the intracellular. 2'-Deoxycytidine diphosphate:oxidized-thioredoxin 2'-oxidoreductase (EC 1.17.4.1), encoded by HPP12_0691 or HPP12_1056 or MetaCyc_GJ8D_705_MONOMER or MetaCyc_GJ8D_1085_MONOMER. KEGG R02024.
- diphosphate(3-) + DNA ⇌ dTTP(3-) + DNA in the intracellular. deoxythymidine triphosphate:DNA deoxynucleotidyltransferase (DNA-directed) (EC 2.7.7.7), encoded by HPP12_0422 or HPP12_0508 or HPP12_0726 or HPP12_1197 or HPP12_1213 or HPP12_1438 or HPP12_1448 or HPP12_1527. KEGG R00378.
- H(+) + dTDP + ATP ⇌ dTTP(3-) + ADP in the intracellular. ATP:dTDP phosphotransferase (EC 2.7.4.6), encoded by HPP12_0199 or MetaCyc_GJ8D_206_MONOMER. KEGG R02093.
- orotate + succinate(2-) ⇌ (S)-dihydroorotate + fumarate(2-) in the intracellular. (S)-dihydroorotate:fumarate oxidoreductase (EC 1.3.98.1), encoded by HPP12_0432 or MetaCyc_GJ8D_445_MONOMER. KEGG R01867.
- H2O + (S)-dihydroorotate ⇌ H(+) + N-carbamoyl-L-aspartate(2-) in the intracellular. (S)-dihydroorotate amidohydrolase (EC 3.5.2.3), encoded by HPP12_0265 or HPP12_0587 or MetaCyc_GJ8D_274_MONOMER or MetaCyc_GJ8D_601_MONOMER. KEGG R01993.
- orotate + a quinol ⇌ a quinone + (S)-dihydroorotate in the intracellular. (S)-dihydroorotate:quinone oxidoreductase (EC 1.3.5.2), encoded by HPP12_0432. KEGG R01868.
- H(+) + NADH(2-) + orotate ⇌ (S)-dihydroorotate + NAD(+) in the intracellular. (S)-dihydroorotate:NAD+ oxidoreductase (EC 1.3.1.14, 1.3.3.2, 1.3.99.11), encoded by HPP12_0432 or MetaCyc_GJ8D_445_MONOMER. KEGG R01869.
- H(+) + CDP + ATP ⇌ CTP(3-) + ADP in the intracellular. ATP:CDP phosphotransferase (EC 2.7.4.3, 2.7.4.6), encoded by HPP12_0199 or MetaCyc_GJ8D_206_MONOMER. KEGG R00570.
- H2O + CMP ⇌ cytidine + phosphate in the intracellular. Cytidine-5'-monophosphate phosphohydrolase (EC 3.1.3.1, 3.1.3.2, 3.1.3.5), encoded by HPP12_0927. KEGG R00511.
- H(+) + CMP + ADP ⇌ ATP + cytidine in the intracellular. ATP:cytidine 5'-phosphotransferase (EC 2.7.1.-, 2.7.1.48, 2.7.1.76), no gene assigned. KEGG R00513.
- H2O + dCMP(2-) ⇌ 2'-deoxycytidine + phosphate in the intracellular. 2'-Deoxycytidine 5'-monophosphate phosphohydrolase (EC 3.1.3.-, 3.1.3.5), encoded by HPP12_0927. KEGG R01664.
- H2O + 2',3'-cyclic UMP ⇌ H(+) + 3'-UMP in the intracellular. 2',3'-Cyclic UMP 3'-nucleotidohydrolase (EC 3.1.4.16), encoded by HPP12_0106. KEGG R03538.
- H2O + 2',3'-cyclic CMP ⇌ H(+) + 3'-CMP in the intracellular. 2',3'-Cyclic CMP 3'-nucleotidohydrolase (EC 3.1.4.16), encoded by HPP12_0106. KEGG R03929.
- CDP + ADP ⇌ ATP + CMP in the intracellular. ATP:CMP phosphotransferase (EC 2.7.4.14, 2.7.4.25, 2.7.4.3), no gene assigned. KEGG R00512.